One subsystem of KM12_Zielinski_2017_core (PhysiCelldFBA/dfba_sbml_models), a genome-scale metabolic model of Homo sapiens: 5 reactions and 6 genes.
The model file names no subsystems; reactions are grouped by the subsystem or pathway that their identifiers have in BiGG, VMH, KEGG or MetaCyc, so a group may be only a fragment of its pathway.

- 5,10-Methylenetetrahydrofolate + NADP+ <=> 5,10-Methenyltetrahydrofolate + NADPH in the cytosol. methylenetetrahydrofolate dehydrogenase (NADP) (EC 1.5.1.5), encoded by MTHFD1.
- H2O + 5,10-Methenyltetrahydrofolate <=> 10-Formyltetrahydrofolate + H+ in the cytosol. methenyltetrahydrofolate cyclohydrolase (EC 1.5.1.15, 3.5.4.9), encoded by MTHFD1 or MTHFD2L or MTHFD2P1.
- 10-Formyltetrahydrofolate + H2O + NADP+ => CO2 + H+ + NADPH + 5,6,7,8-Tetrahydrofolate in the cytosol. formyltetrahydrofolate dehydrogenase (EC 1.5.1.6), encoded by ALDH1L1.
- 5,10-Methylenetetrahydrofolate + NAD+ => 5,10-Methenyltetrahydrofolate + NADH in the mitochondrion. methylenetetrahydrofolate dehydrogenase (NAD), mitochondrial (EC 1.5.1.15), encoded by MTHFD2.
- H2O + 5,10-Methenyltetrahydrofolate <=> 10-Formyltetrahydrofolate + H+ in the mitochondrion. methenyltetrahydrifikate cyclohydrolase, mitochondrial (EC 1.5.1.15, 3.5.4.9), encoded by MTHFD1L or MTHFD2.

Genes: ALDH1L1, MTHFD1, MTHFD2L, MTHFD2P1, MTHFD1L, MTHFD2

Subsystem: Folate Metabolism